Ubiquinone and other terpenoid-quinone biosynthesis in Anaerotruncus colihominis
Subsystem of 169435.91 (emmamglass/ProbioticsAndWomensHealth), a genome-scale metabolic model of Anaerotruncus colihominis. It holds 7 reactions and 9 genes.
The model file names no subsystems; reactions are grouped by the subsystem or pathway that their identifiers have in BiGG, VMH, KEGG or MetaCyc, so a group may be only a fragment of its pathway.
Gene identifiers with a prefix, such as mdv:C5Q96_00430, appear to be sequence matches in KEGG and can belong to other species.

- 2-Oxoglutarate + L-Tyrosine <=> p-hydroxyphenylpyruvate + L-Glutamate in the cytosol. Tyrosine Transaminase (EC 2.6.1.1, 2.6.1.5, 2.6.1.57), encoded by mdv:C5Q96_00430 or erz:ER308_13215 or bpro:PMF13cell1_01210.
- 2-Polyprenyl-6-methoxy-1,4-benzoquinone + S-Adenosyl-L-methionine <=> 2-Polyprenyl-3-methyl-6-methoxy-1,4-benzoquinone + S-Adenosyl-homocysteine + H+ in the cytosol. R08774 (EC 2.1.1.201), encoded by caci:CLOAM0953 or clc:Calla_0124 or toh:BCB71_05520 or tbh:Tbon_07090.
- 2dmmq7 + S-Adenosyl-L-methionine <=> S-Adenosyl-homocysteine + H+ + mql7 in the cytosol. S-Adenosyl-L-Methione:Demethylmenaquinone Methyltransferase (EC 2.1.1.163), encoded by caci:CLOAM0953 or clc:Calla_0124 or toh:BCB71_05520 or tbh:Tbon_07090.
- Demethylmenaquinol + S-Adenosyl-L-methionine <=> S-Adenosyl-homocysteine + H+ + Menaquinol in the cytosol. S-adenosyl-L-methione:demethylmenaquinol methyltransferase (EC 2.1.1.163), encoded by caci:CLOAM0953 or clc:Calla_0124 or toh:BCB71_05520 or tbh:Tbon_07090.
- NADH + H+ + mql7 <=> NAD + Menaquinol in the cytosol. Nadh:Menaquinone Oxidoreductase (EC 1.6.5.2), encoded by dat:HRM2_16600 or nth:Nther_0880.
- 2-Octaprenyl-6-methoxy-1,4-benzoquinone + S-Adenosyl-L-methionine => 2-Octaprenyl-3-methyl-6-methoxy-1,4-benzoquinone + S-Adenosyl-homocysteine + H+ in the cytosol. rxn03397_c (EC 2.1.1.201), encoded by caci:CLOAM0953 or clc:Calla_0124 or toh:BCB71_05520 or tbh:Tbon_07090.
- Demethylphylloquinone + S-Adenosyl-L-methionine => Vitamin K1 + S-Adenosyl-homocysteine + H+ in the cytosol. rxn04674 (EC 2.1.1.163), encoded by caci:CLOAM0953 or clc:Calla_0124 or toh:BCB71_05520 or tbh:Tbon_07090.

Genes: mdv:C5Q96_00430, erz:ER308_13215, bpro:PMF13cell1_01210, dat:HRM2_16600, nth:Nther_0880, caci:CLOAM0953, clc:Calla_0124, toh:BCB71_05520, tbh:Tbon_07090